626932.0 (lanl/friendlyNets): Alanine, aspartate and glutamate metabolism
Organism: Alistipes indistinctus
17 reactions and 24 genes.
The model file names no subsystems; reactions are grouped by the subsystem or pathway that their identifiers have in BiGG, VMH, KEGG or MetaCyc, so a group may be only a fragment of its pathway.

- H2O + 2 ATP + CO2 + NH3 => Carbamoylphosphate + 2 ADP + Phosphate + 3 H+ in the cytosol. Carbon-dioxide:ammonia ligase (ADP-forming,carbamate-phosphorylating) (EC 6.3.4.16, 6.3.4.16-), encoded by BCG55136.1.
- O2 + H2O + L-Aspartate => NH3 + H2O2 + Oxaloacetate in the cytosol. L-Aspartic acid:oxygen oxidoreductase (deaminating) (EC 1.4.3.16, 1.4.3.2), encoded by BCG54744.1.
- 2-Oxoglutarate + L-Aspartate <=> L-Glutamate + Oxaloacetate in the cytosol. L-Aspartate:2-oxoglutarate aminotransferase (EC 2.6.1.1), encoded by BCG54564.1 or BCG54822.1 or BCG54564.1.
- 2-Oxoglutarate + L-Alanine <=> Pyruvate + L-Glutamate in the cytosol. L-Alanine:2-oxoglutarate aminotransferase (EC 2.6.1.2), encoded by BCG53895.1.
- L-Glutamine + D-fructose-6-phosphate <=> D-Glucosamine phosphate + L-Glutamate in the cytosol. L-glutamine:D-fructose-6-phosphate isomerase (deaminating) (EC 2.6.1.16), encoded by BCG55299.1.
- ATP + NH3 + L-Glutamate => ADP + Phosphate + L-Glutamine + H+ in the cytosol. L-Glutamate:ammonia ligase (ADP-forming) (EC 6.3.1.2), encoded by BCG52977.1 or BCG55057.1.
- L-Glutamine + H2O + ATP + L-Aspartate => L-Asparagine + PPi + AMP + L-Glutamate + 2 H+ in the cytosol. L-aspartate:L-glutamine amido-ligase (AMP-forming) (EC 6.3.5.4), encoded by BCG54665.1.
- H2O + NADP + L-Glutamate <=> NADPH + NH3 + 2-Oxoglutarate + H+ in the cytosol. L-Glutamate:NADP+ oxidoreductase (deaminating) (EC 1.4.1.3, 1.4.1.4), encoded by BCG54040.1 or BCG53510.1 or BCG54457.1.
- NADP + 2 L-Glutamate <=> NADPH + 2-Oxoglutarate + L-Glutamine + H+ in the cytosol. L-Glutamate:NADP+ oxidoreductase (transaminating) (EC 1.4.1.13), encoded by BCG54040.1.
- H2O + L-Glutamine => NH3 + L-Glutamate in the cytosol. L-Glutamine amidohydrolase (EC 3.5.1.2, 3.5.1.38, 6.3.5.4), encoded by BCG55257.1 or BCG55265.1 or BCG53296.1 or BCG53295.1 or BCG54683.1 or BCG55111.1.
- L-Glutamate + H+ => CO2 + GABA in the cytosol. L-glutamate 1-carboxy-lyase (4-aminobutanoate-forming) (EC 4.1.1.15), encoded by BCG55259.1.
- 6-O-phosphonato-beta-D-fructofuranose + L-Glutamine => L-Glutamate + D-Glucosamine phosphate in the cytosol. L-glutamine:D-fructose-6-phosphate isomerase (deaminating) (EC 2.6.1.16), no gene assigned.
- H2O + L-Asparagine => NH3 + L-Aspartate in the cytosol. L-Asparagine amidohydrolase (EC 3.5.1.1, 3.5.1.38), encoded by BCG53668.1.
- ATP + NH3 + L-Aspartate => PPi + AMP + 2 H+ + L-Asparagine in the cytosol. L-Aspartate:ammonia ligase (AMP-forming) (EC 6.3.1.1, 6.3.5.4), encoded by BCG54137.1.
- Citrulline + ATP + L-Aspartate => PPi + AMP + 2 H+ + L-Argininosuccinate in the cytosol. L-Citrulline:L-aspartate ligase (AMP-forming) (EC 6.3.4.5), encoded by BCG54585.1.
- L-Argininosuccinate <=> L-Arginine + Fumarate in the cytosol. 2-(Nomega-L-arginino)succinate arginine-lyase (fumarate-forming) (EC 4.3.2.1), encoded by BCG54557.1.
- L-Aspartate <=> NH3 + Fumarate in the cytosol. L-Aspartate ammonia-lyase (EC 3.5.1.38, 4.3.1.1), encoded by BCG54950.1.